SRR9220420.asm1 (Gibbons-Lab/2021_microbiome_course_data), a genome-scale metabolic model of an organism or community that the file does not name: subsystems with one or two reactions
The model file names no subsystems; reactions are grouped by the subsystem or pathway that their identifiers have in BiGG, VMH, KEGG or MetaCyc, so a group may be only a fragment of its pathway.

1 2 Propanediol Catabolism
- (R)-Propane-1,2-diol → H2O + Propanal in the cytosol. R Propane 1 2 diol dehydratase, no gene assigned.

Alternate Carbon
- H+ + L-Lactaldehyde + NADPH ⇌ 1,3-Propanediol + NADP+ in the cytosol. 1,3-propanediol dehydrogenase, encoded by k141_26_96.

Pantothenate and CoA biosynthesis
- 2-Dehydropantoate ⇌ 3-Methyl-2-oxobutanoate + Formaldehyde in the cytosol. 2-dehydropantoate formaldehyde-lyase (3-methyl-2-oxobutanoate-forming) (EC 2.1.2.11, 4.1.2.12), no gene assigned.

Benzoate degradation
- CoA + 3-Oxoadipyl-CoA → Acetyl-CoA + Succinyl-CoA in the cytosol. 3-oxoadipyl-CoA thiolase (EC 2.3.1.16, 2.3.1.174), no gene assigned.
- 4-Carboxymuconolactone + H+ → 5-Oxo-4,5-dihydrofuran-2-acetate + CO2 in the cytosol. 4 carboxymuconolactone decarboxylase (EC 4.1.1.44), encoded by k141_26_91.

Aromatic Acid Breakdown
- 4-Hydroxyphenylacetaldehyde + H2O + NAD+ ⇌ 4-Hydroxyphenylacetate + 2 H+ + NADH in the cytosol. Aldehyde dehydrogenase  4 hydroxyphenylacetaldehyde  NAD (EC 1.2.1.53), encoded by k141_26_5.

Cofactor and Prosthetic Group Biosynthesis, Thiamine Metabolism
- 4-Hydroxy-benzyl alcohol + NAD+ ⇌ 4-Hydroxybenzaldehyde + H+ + NADH in the cytosol. 4 hydroxy benzyl alcohol dehydrogenase, no gene assigned.

Aminosugars metabolism
- N-Acetyl-D-glucosamine 6-phosphate ⇌ N-Acetyl-D-glucosamine 1-phosphate in the cytosol. Phosphoacetylglucosamine mutase (EC 5.4.2.3), encoded by k141_24_24.

Amino acid metabolism: Valine, Leucine and Isoleucine biosynthesis
- 2-(alpha-Hydroxyethyl)thiamine diphosphate + Pyruvate → (S)-2-Acetolactate + Thiamine diphosphate in the cytosol. Acetolactate synthase (step 2), encoded by k141_48_83.

Riboflavin metabolism
- FMN C17H19N4O9P + H2O → Phosphate + Riboflavin C17H20N4O6 in the cytosol. Acid phosphatase (FMN) (EC 3.1.3.102, 3.1.3.2), encoded by k141_22_30 or k141_32_60 or k141_48_37.

Alternate Carbon, Butanediol Metabolism
- R Acetoin + CoA + NAD+ → Acetaldehyde + Acetyl-CoA + H+ + NADH in the cytosol. Acetoin dehydrogenase, encoded by k141_13_19 or k141_48_83.

Vitamins & Cofactor Biosynthesis
- Adenosyl cobinamide + H2O ⇌ Adenosyl-cobyric acid + 1-Aminopropan-2-ol in the cytosol. MNXR85327 (EC 3.5.1.90), no gene assigned.

aminophosphonate metabolism
- 2-Aminoethylphosphonate + Pyruvate → Phosphonoacetaldehyde + L-Alanine + H+ in the cytosol. 2 aminoethylphosphonate pyruvate transaminase (EC 2.6.1.37), no gene assigned.

Phosphonate and phosphinate metabolism
- 2-Aminoethylphosphonate + Pyruvate ⇌ L-Alanine + Phosphonoacetaldehyde + H+ in the cytosol. 2 aminoethylphosphonate pyruvate transaminase, no gene assigned.
- H2O + Phosphonoacetaldehyde → Acetaldehyde + Phosphate in the cytosol. Phosphonoacetaldehyde hydrolase, encoded by k141_72_43.

Thiamine metabolism
- 5-amino-1-(5-phospho-D-ribosyl)imidazole + 2 H+ → 4-Amino-5-hydroxymethyl-2-methylpyrimidine + Glycolaldehyde + Phosphate in the cytosol. 4 amino 5 hydroxymethyl 2 methylpyrimidine synthetase, encoded by k141_32_65.
- H2O + Thiamin monophosphate → Phosphate + Thiamin in the cytosol. Thiamin phosphatase (EC 3.1.3.2), no gene assigned.

Coenzymes and prosthetic groups
- 5-amino-1-(5-phospho-D-ribosyl)imidazole + H2O → 4-Amino-5-hydroxymethyl-2-methylpyrimidine + Glycolaldehyde + 0.5 O2 + Phosphate in the cytosol. 4 amino 5 hydroxymethyl 2 methylpyrimidine synthetase, encoded by k141_32_65.

Amino acid metabolism: Cysteine and Methionine metabolism
- O Acetyl L homoserine + Hydrogen sulfide → Acetate + L-Homocysteine + H+ in the cytosol. O-aceytlhomoserine thiol lyase, encoded by k141_72_19.

IMP Biosynthesis
- 5-amino-1-(5-phospho-D-ribosyl)imidazole + CO2 ⇌ 5-amino-1-(5-phospho-D-ribosyl)imidazole-4-carboxylate + H+ in the cytosol. Phosphoribosylaminoimidazole carboxylase (EC 4.1.1.21), encoded by k141_70_52.

Arabinogalactan biosynthesis
- D Arabinose + H+ + NADPH → Arabl D c + NADP+ in the cytosol. ALDR, no gene assigned.
- Arabl D c + NAD+ → H+ + NADH + D-Xylulose in the cytosol. AL4D, encoded by k141_41_34.

Glycerolipid metabolism
- D-Glyceraldehyde + H+ + NADPH ⇌ Glycerol + NADP+ in the cytosol. Alcohol dehydrogenase  glycerol  NADP (EC 1.1.1.2, 1.1.1.21, 1.1.1.372, 1.1.1.72), encoded by k141_1_25 or k141_26_94 or k141_40_62 or k141_68_9.
- D-Glyceraldehyde + H2O + NAD+ → (R)-Glycerate + 2 H+ + NADH in the cytosol. D-Glyceraldehyde dehydrogenase (EC 1.2.1.3), encoded by k141_26_5.

Tryptophan metabolism
- H2O + Indole 3 acetaldehyde + NAD+ → 2 H+ + Indole 3 acetate + NADH in the cytosol. Aldehyde dehydrogenase (indole-3-acetaldehyde, NAD) (EC 1.2.1.3), encoded by k141_26_5.
- 2-Oxoglutarate + L-Tryptophan ⇌ L-Glutamate + Indolepyruvate in the cytosol. Tryptophan transaminase (EC 2.6.1.27), encoded by k141_25_8 or k141_26_20 or k141_48_96.

Lysine degradation
- H2O + (S)-Methylmalonate semialdehyde + NAD+ ⇌ 2 H+ + Methylmalonate + NADH in the cytosol. ALDH_1, no gene assigned.

Other Amino Acid Metabolism
- Acetamide + H2O → Acetate + Ammonium in the cytosol. Amidase (EC 3.5.1.4), encoded by k141_47_25.
- Choline + NAD+ → Betaine aldehyde + H+ + NADH in the cytosol. Choline dehydrogenase (EC 1.1.1.1), encoded by k141_1_25 or k141_40_62.

Ubiquinone Biosynthesis
- 2-Demethylmenaquinone 8 + S-Adenosyl-L-methionine + H+ → S-Adenosyl-L-homocysteine + Menaquinol 8 in the cytosol. S-adenosylmethione:2-demthylmenaquinone methyltransferase (menaquinone 8), no gene assigned.

beta-Alanine metabolism
- L-Carnosine + H2O → Beta-Alanine + L-Histidine in the cytosol. Nalpha-(beta-alanyl)-L-histidine hydrolase IR, encoded by k141_25_46.
- Beta-Alanine + Pyruvate ⇌ L-Alanine + Malonate semialdehyde in the cytosol. B alanine pyruvate aminotransferase (EC 2.6.1.18), no gene assigned.

Cofactor and Prosthetic Group Biosynthesis, Pantothenate and CoA Biosynthesis
- ATP + H+ + Pantetheine 4'-phosphate → Dephospho-CoA + Diphosphate in the cytosol. ATP:pantetheine-4'-phosphate adenylyltransferase (EC 2.7.7.3), encoded by k141_34_100.

Pentose and glucuronate interconversions
- L-Arabinose + H+ + NADPH → L Arabinitol + NADP+ in the cytosol. Arabinose reductase (EC 1.1.1.2, 1.1.1.21), encoded by k141_26_94 or k141_26_95.

Other function
- Choline + FAD → Betaine aldehyde + FADH2 in the cytosol. Choline dehydrogenase  FAD dependent (EC 1.1.99.1), encoded by k141_1_25.

Carbon metabolism
- Carbon monoxide + 2 Oxidized ferredoxin + H2O ⇌ CO2 + 2 Reduced ferredoxin + 2 H+ in the cytosol. MNXR26399, encoded by k141_32_7.

Membrane bioenergetics
- 2 H+ [cytosol] + Menaquinol 7 [cytosol] + 0.5 O2 [cytosol] → H2O [cytosol] + 2 H+ [extracellular space] + Menaquinone 7 [cytosol]. Menaquinol oxidase  71 protons, encoded by k141_48_70.
- FMN C17H19N4O9P + H+ + NADPH → Flavin mononucleotide reduced C17H21N4O9P + NADP+ in the cytosol. FMN reductase  NADPH dependent, no gene assigned.

Alternate Carbon and Nitrogen source, D Amino acids Metabolism
- FAD + H2O + D-Methionine → 2-keto-4-methylthiobutyrate + FADH2 + Ammonium in the cytosol. D Amino acid dehydrogenase  D met, no gene assigned.

One carbon pool by folate
- 7,8-Dihydrofolate + H+ + NADH → NAD+ + 5,6,7,8-Tetrahydrofolate in the cytosol. Dihydrofolate reductase (NAD+) (EC 1.5.1.3), no gene assigned.
- N1-(5-Phospho-D-ribosyl)glycinamide + H2O + 5,10-Methenyltetrahydrofolate → N2-Formyl-N1-(5-phospho-D-ribosyl)glycinamide + 2 H+ + 5,6,7,8-Tetrahydrofolate in the cytosol. FGFT_1, encoded by k141_70_58.

Methane metabolism
- Formate + NAD+ → CO2 + NADH in the cytosol. Formate dehydrogenase (EC 1.2.1.2), encoded by k141_32_14 or k141_32_20 or k141_32_27.

Phosphate and sulfur
- Flavin mononucleotide reduced C17H21N4O9P + Hexanesulfonate + O2 → FMN C17H19N4O9P + H2O + H+ + Hexanal + Sulfite in the cytosol. FMN dependent monooxygenase  hexanesulfonate, no gene assigned.
- Flavin mononucleotide reduced C17H21N4O9P + O2 + Taurine → Aminoacetaldehyde C2H5NO + FMN C17H19N4O9P + H2O + H+ + Sulfite in the cytosol. FMN dependent monooxygenase  taurine, no gene assigned.

Cholesterol metabolism
- Farnesyl diphosphate + Isopentenyl diphosphate → Geranylgeranyl diphosphate + Diphosphate in the cytosol. Farnesyltranstransferase (EC 2.5.1.29), encoded by k141_40_55 or k141_62_13.

Alternate Carbon and Nitrogen source, Dipeptide Metabolism
- Glycylglycine + H2O → 2 Glycine in the cytosol. Hydrolysis of glycylycine for uptake, no gene assigned.

Lipids
- 3-Hydroxy-2-methylpropanoate + NAD+ → H+ + S Methylmalonate semialdehyde + NADH in the cytosol. 3 hydroxyacyl CoA dehydrogenase, no gene assigned.
- Acetyl-CoA + 17 H+ + 6 Malonyl CoA + 12 NADPH → 6 CO2 + 7 CoA + 5 H2O + 12 NADP+ + Tetradecanoate (n-C14:0) in the cytosol. B-ketoacyl synthetase (n-C14:0) (EC 2.3.1.41), encoded by (k141_20_37 and k141_20_38 and k141_20_39 and k141_20_42) or (k141_20_35 and k141_20_37 and k141_20_38 and k141_20_39 and k141_20_42).

Teichoic acid biosynthesis
- All trans Hexaprenyl diphosphate + Isopentenyl diphosphate → All-trans-Heptaprenyl diphosphate + Diphosphate in the cytosol. Trans-hexaprenyltranstransferase (EC 2.5.1.-), encoded by k141_62_13.

Sulfite metabolism
- Mercaptopyruvate + Sulfite → Pyruvate + Thiosulfate in the cytosol. 3-Mercaptopyruvate:Cyanide Sulfurtransferase, no gene assigned.

Citrate cycle (TCA cycle)
- Isocitrate + NAD+ ⇌ 2-Oxoglutarate + CO2 + NADH in the cytosol. Isocitrate dehydrogenase (NAD) (EC 1.1.1.286, 1.1.1.41), encoded by k141_49_13.

Stickland Reaction
- (S)-3-Methyl-2-oxopentanoate + L-Glutamate ⇌ 2-Oxoglutarate + L-Isoleucine in the cytosol. Branched-chain-amino-acid transaminase, encoded by k141_48_66.
- ADP + Propanoyl phosphate ⇌ ATP + Isovalerate in the cytosol. IPPT, no gene assigned.

Fatty acid elongation
- Acetyl-CoA + 20 H+ + 7 Malonyl CoA + 14 NADPH → 7 CO2 + 8 CoA + 6 H2O + Hexadecanoate (n-C16:0) + 14 NADP+ in the cytosol. B-ketoacyl synthetase (palmitate, n-C16:0) (EC 2.3.1.41, 2.3.1.85), encoded by (k141_20_37 and k141_20_42) or (k141_20_37 and k141_20_38 and k141_20_39) or (k141_20_35 and k141_20_37 and k141_20_38 and k141_20_39 and k141_20_42).

L-alpha-aminoadipic acid (L-AAA) biosynthesis
- 2-Oxoglutarate + L-Lysine ⇌ L 2 Aminoadipate 6 semialdehyde + L-Glutamate in the cytosol. R00457, no gene assigned.

Propanoate metabolism
- CoA + (S)-Methylmalonate semialdehyde + NAD+ → CO2 + NADH + Propanoyl-CoA in the cytosol. (S)-Methylmalonate semialdehyde:NAD+ oxidoreductase (CoA-propanoylating) (EC 1.2.1.27), no gene assigned.

Mannitol Metabolism
- D-Mannitol + NAD+ → D-Fructose + H+ + NADH in the cytosol. Mannitol dehydrogenase (fructose) (EC 1.1.1.11, 1.1.1.67), encoded by k141_68_9.
- D-Mannitol + NAD+ ⇌ H+ + D-Mannose + NADH in the cytosol. Mannitol dehydrogenase (EC 1.1.1.255), encoded by k141_68_9.

Cofactor biosynthesis: Folate biosynthesis
- 2 H+ + 5,10-Methylenetetrahydrofolate + NADPH → 5-Methyltetrahydrofolate + NADP+ in the cytosol. 5, 10 methylenetetrahydrofolate reductase NADPH (EC 1.5.1.20), encoded by k141_23_8.

NAD Metabolism
- ATP + Deamino-NAD+ + L-Glutamine + H2O → AMP + L-Glutamate + H+ + NAD+ + Diphosphate in the cytosol. Nicotinate-mononucleotide adenylyltransferase (EC 6.3.5.1), encoded by k141_63_10.
- H+ + Nicotinamide + 5-Phospho-alpha-D-ribose 1-diphosphate → NMN + Diphosphate in the cytosol. NMN synthetase (EC 2.4.2.12), no gene assigned.

Nitrite metabolism
- Reduced ferredoxin + 2 H+ + Nitrate → Oxidized ferredoxin + H2O + Nitrite in the cytosol. NAR_syn_2, encoded by k141_32_27.

Respiratory chain
- 3 H+ [cytosol] + Menaquinone 6 [cytosol] + NADPH [cytosol] → 2 H+ [extracellular space] + Menaquinol 6 [cytosol] + NADP+ [cytosol]. NDH 1, encoded by k141_1_35 and k141_32_23 and k141_70_84 and k141_70_86.

Other
- H+ + Ammonia ⇌ Ammonium in the cytosol. Ammomnium proton dissociation, spontaneous (no gene).

Biomass and maintenance functions
- ATP + H2O → ADP + H+ + Phosphate in the cytosol. Nucleoside-triphosphatase (ATP) (EC 3.6.1.15, 3.6.1.3, 3.6.1.5, 3.6.1.8, 3.6.3.1, 3.6.3.10, 3.6.3.11, 3.6.3.12, 3.6.3.14, 3.6.3.15, 3.6.3.16, 3.6.3.17, 3.6.3.18, 3.6.3.19, 3.6.3.2, 3.6.3.20, 3.6.3.21, 3.6.3.22, 3.6.3.23, 3.6.3.24, 3.6.3.25, 3.6.3.26, 3.6.3.27, 3.6.3.28, 3.6.3.29, 3.6.3.3, 3.6.3.30, 3.6.3.31, 3.6.3.32, 3.6.3.33, 3.6.3.34, 3.6.3.35, 3.6.3.36, 3.6.3.37, 3.6.3.38, 3.6.3.39, 3.6.3.4, 3.6.3.40, 3.6.3.41, 3.6.3.42, 3.6.3.43, 3.6.3.44, 3.6.3.46, 3.6.3.47, 3.6.3.48, 3.6.3.49, 3.6.3.5, 3.6.3.50, 3.6.3.51, 3.6.3.52, 3.6.3.53, 3.6.3.54, 3.6.3.6, 3.6.3.7, 3.6.3.8, 3.6.3.9, 3.6.4.1, 3.6.4.10, 3.6.4.11, 3.6.4.12, 3.6.4.13, 3.6.4.2, 3.6.4.3, 3.6.4.4, 3.6.4.5, 3.6.4.6, 3.6.4.7, 3.6.4.8, 3.6.4.9), encoded by k141_46_18 or k141_70_142.
- ATP + H2O → ADP + H+ + Phosphate in the cytosol. ATP maintenance requirement (EC 3.6.1.15, 3.6.1.3, 3.6.1.5), no gene assigned.

Ubiquinone and other terpenoid-quinone biosynthesis
- All-trans-Heptaprenyl diphosphate + Isopentenyl diphosphate → All-trans-Octaprenyl diphosphate + Diphosphate in the cytosol. R05611, no gene assigned.

Photorespiration/Glyoxylate Degredation
- H+ + Oxalate → CO2 + Formate in the cytosol. Oxalate decarboxylase (EC 4.1.1.2), no gene assigned.

Gluconeogenesis
- S-Acetyldihydrolipoamide + CoA ⇌ Acetyl-CoA + Dihydrolipoamide in the cytosol. Pyruvate dehydrogenase (dihydrolipoamide) reversible (EC 2.3.1.12, 2.3.1.168), no gene assigned.

Phenylalanine metabolism
- H2O + O2 + Phenethylamine → Hydrogen peroxide + Ammonium + Phenylacetaldehyde in the cytosol. Phenethylamine oxidase (EC 1.4.3.21, 1.4.3.22, 1.4.3.4, 1.4.3.6), no gene assigned.

Pyruvate metabolism/TCA Reactions
- Bicarbonate + Phosphoenolpyruvate → Oxaloacetate + Phosphate in the cytosol. Phosphoenolpyruvate carboxylase, encoded by k141_46_62.

Phosphonate and phosphate metabolism
- Phosphonoacetaldehyde + H2O + H+ + NAD+ → NADH + Phosphonoacetate in the cytosol. PHHL2, encoded by k141_26_5.
- H2O + Phosphonoacetate ⇌ Acetate + 3 H+ + Phosphate in the cytosol. PHHL, no gene assigned.

Inorganic polyphosphates metabolism
- 47 GDP + Polyphosphate 50 → 47 GTP + Inorganic triphosphate in the cytosol. Polyphosphate utilization  GDP dependent, encoded by k141_65_2.
- 47 ATP + Inorganic triphosphate ⇌ 47 ADP + Polyphosphate 50 in the cytosol. Polyphosphate kinase  PolyP synthesis, encoded by k141_65_2.

CoA Biosynthesis
- D-4'-Phosphopantothenate + ATP + L-Cysteine → N-((R)-4-Phosphopantothenoyl)-L-cysteine + AMP + H+ + Diphosphate in the cytosol. 4'-Phosphopantothenate:L-cysteine ligase (EC 6.3.2.5), encoded by k141_19_7.

Translation
- Alpha-D-Ribose 5-phosphate + Uracil → H2O + Pseudouridine 5 phosphate in the cytosol. Pseudouridylate synthase, encoded by k141_34_79.

Raffinose Metabolism
- H2O + Raffinose → D-Fructose + Melibiose in the cytosol. Raffinose hydrolyzing enzyme (EC 3.2.1.26), encoded by k141_49_72 or k141_56_19.

Alternate Carbon source
- H2O + Raffinose → D-Fructose + Melibiose in the periplasm. Raffinose hydrolase (EC 3.2.1.26), encoded by k141_56_19.

Aminosugar metabolism
- H2O + UDP-N-acetyl-D-glucosamine ⇌ N-Acetyl-D-mannosamine + H+ + UDP in the cytosol. UDP-N-acetyl-D-glucosamine 2-epimerase (Hydrolysis) (EC 3.2.1.183, 5.1.3.14, 5.1.3.7), encoded by k141_21_7 or k141_37_11.
- UDP-N-acetyl-D-glucosamine ⇌ UDP-N-acetyl-D-galactosamine in the cytosol. UDP-N-acetylglucosamine 4-epimerase (EC 5.1.3.2, 5.1.3.7), encoded by k141_62_4.

Amino sugar and nucleotide sugar metabolism
- H+ + NADH + UDP-N-acetyl-3-O-(1-carboxyvinyl)-D-glucosamine → NAD+ + UDP-N-acetylmuramate in the cytosol. UAGHD, encoded by k141_62_2.

Peptidoglycan Metabolism
- Undecaprenyl-diphospho-N-acetylmuramoyl-L-alanyl-gamma-D-glutamyl-L-lysyl-D-alanyl-D-alanine + UDP-N-acetyl-D-glucosamine → H+ + Undecaprenyl-diphospho-N-acetylmuramoyl-(N-acetylglucosamine)-L-alanyl-gamma-D-glutamyl-L-lysyl-D-alanyl-D-alanine + UDP in the cytosol. UDP-N-acetylglucosamine-N-acetylmuramyl-(pentapeptide)pyrophosphoryl-undecaprenol N-acetylglucosamine transferase (EC 2.4.1.227), encoded by k141_66_16.